C3R17 (sirno/niche_expansion_data): Lipopolysaccharide Biosynthesis / Recycling
Organism: an organism or community that the file does not name
57 reactions and 29 genes.
The model file names no subsystems; reactions are grouped by the subsystem or pathway that their identifiers have in BiGG, VMH, KEGG or MetaCyc, so a group may be only a fragment of its pathway.

1. KDO(2)-lipid IV A transport via ABC system (periplasm to extracellular) (K2L4Aabctex)
   ATP [cytosol] + H2O [cytosol] + KDO(2)-lipid IV(A) [periplasm] => ADP [cytosol] + H+ [cytosol] + Phosphate [cytosol] + KDO(2)-lipid IV(A) [extracellular space]
   Genes: SEED_fig_6666666_289152_peg_4000 or (SEED_fig_6666666_289152_peg_2322 and SEED_fig_6666666_289152_peg_3942 and SEED_fig_6666666_289152_peg_4000)

2. 3-deoxy -D-manno-octulosonic -acid 8-phosphate synthase (KDOPS), EC 2.5.1.55
   D-Arabinose 5-phosphate + H2O + Phosphoenolpyruvate => 3-Deoxy-D-manno-octulosonate 8-phosphate + Phosphate  (cytosol)
   Genes: SEED_fig_6666666_289152_peg_32

3. 3-deoxy-manno-octulosonate-8-phosphatase (KDOPP), EC 3.1.3.45
   H2O + 3-Deoxy-D-manno-octulosonate 8-phosphate => 3-Deoxy-D-manno-2-octulosonate + Phosphate  (cytosol)
   Genes: SEED_fig_6666666_289152_peg_2918

4. 3-deoxy-manno-octulosonate cytidylyltransferase (KDOCT2), EC 2.7.7.38
   CTP + 3-Deoxy-D-manno-2-octulosonate => CMP-3-deoxy-D-manno-octulosonate + Diphosphate  (cytosol)
   Genes: SEED_fig_6666666_289152_peg_2974

5. 3-deoxy-D-manno-octulosonic acid transferase (MOAT), EC 2.4.99.12
   CMP-3-deoxy-D-manno-octulosonate + 2,3,2'3'-Tetrakis(beta-hydroxymyristoyl)-D-glucosaminyl-1,6-beta-D-glucosamine 1,4'-bisphosphate => CMP + H+ + KDO-lipid IV(A)  (cytosol)
   Genes: SEED_fig_6666666_289152_peg_411

6. 3-deoxy-D-manno-octulosonic acid transferase (MOAT2), EC 2.4.99.13
   CMP-3-deoxy-D-manno-octulosonate + KDO-lipid IV(A) => CMP + H+ + KDO(2)-lipid IV(A)  (cytosol)
   Genes: SEED_fig_6666666_289152_peg_411

7. Endotoxin Synthesis (lauroyl transferase) (EDTXS1), EC 2.3.1.241
   Dodecanoyl-ACP (n-C12:0ACP) + KDO(2)-lipid IV(A) => Acyl carrier protein + KDO(2)-lipid IV(A) with laurate  (cytosol)

8. UDP-N-acetylglucosamine acyltransferase (UAGAAT), EC 2.3.1.129
   (R)-3-Hydroxytetradecanoyl-[acyl-carrier protein] + UDP-N-acetyl-D-glucosamine <=> Acyl carrier protein + UDP-3-O-(3-hydroxytetradecanoyl)-N-acetylglucosamine  (cytosol)
   Genes: SEED_fig_6666666_289152_peg_1350 or SEED_fig_6666666_289152_peg_2446

9. UDP-2-N-acetylglucose-2,3-diamine acyltransferase (UAGAATN)
   (R)-3-Hydroxytetradecanoyl-[acyl-carrier protein] + UDP-2-N-acetylglucose-2,3-diamine <=> Acyl carrier protein + H+ + UDP-3-N-(3-hydroxytetradecanoyl)-2-N-acetylglucosediamine  (cytosol)
   Genes: SEED_fig_6666666_289152_peg_2446

10. UDP-3-N-2-N-acetylglucosediamine deacetylase (UHGADAN)
   H2O + UDP-3-N-(3-hydroxytetradecanoyl)-2-N-acetylglucosediamine => Acetate + UDP-3-N-(3-hydroxytetradecanoyl)-glucose-2,3-diamine  (cytosol)

11. UDP-3-N-(3-hydroxymyristoyl)glucosediamine 2-N-acyltransferase (U23GAATN)
   (R)-3-Hydroxytetradecanoyl-[acyl-carrier protein] + UDP-3-N-(3-hydroxytetradecanoyl)-glucose-2,3-diamine => Acyl carrier protein + H+ + UDP-2,3-bis(3-hydroxytetradecanoyl)glucosediamine  (cytosol)
   Genes: SEED_fig_6666666_289152_peg_2444

12. Lipid A disaccaride synthase (glucosediaminyl) (LPADSSN)
   2,3-Bis(3-hydroxytetradecanoyl)-beta-D-glucosediamine 1-phosphate + UDP-2,3-bis(3-hydroxytetradecanoyl)glucosediamine => H+ + UDP + Lipid A Disaccharide (glucosediaminyl)  (cytosol)
   Genes: SEED_fig_6666666_289152_peg_1733

13. Tetraacyldisaccharide 4'kinase (glucosediaminyl) (TDSKN)
   ATP + Lipid A Disaccharide (glucosediaminyl) => ADP + H+ + 2,3,2'3'-Tetrakis(beta-hydroxymyristoyl)-D-glucosaminyl-1,6-beta-D-glucosediaminyl 1,4'-bisphosphate  (cytosol)
   Genes: SEED_fig_6666666_289152_peg_871

14. 3-deoxy-D-manno-octulosonic acid transferase (glucosediaminyl) (MOATN)
   CMP-3-deoxy-D-manno-octulosonate + 2,3,2'3'-Tetrakis(beta-hydroxymyristoyl)-D-glucosaminyl-1,6-beta-D-glucosediaminyl 1,4'-bisphosphate => CMP + H+ + KDO-lipid IV(A) (glucosediaminyl)  (cytosol)
   Genes: SEED_fig_6666666_289152_peg_411

15. 3-deoxy-D-manno-octulosonic acid transferase (glucosediaminyl) (MOAT2N)
   CMP-3-deoxy-D-manno-octulosonate + KDO-lipid IV(A) (glucosediaminyl) => CMP + H+ + KDO(2)-lipid IV(A) (glucosediaminyl)  (cytosol)
   Genes: SEED_fig_6666666_289152_peg_411

16. Endotoxin Synthesis (lauroyl transferase) (glucosediaminyl) (EDTXS1N)
   Dodecanoyl-ACP (n-C12:0ACP) + KDO(2)-lipid IV(A) (glucosediaminyl) => Acyl carrier protein + KDO(2)-lipid IV(A) with laurate (glucosediaminyl)  (cytosol)

17. Endotoxin Synthesis (myristoyl transferase) (glucosediaminyl) (EDTXS2N)
   Myristoyl-ACP (n-C14:0ACP) + KDO(2)-lipid IV(A) with laurate (glucosediaminyl) => Acyl carrier protein + KDO(2)-lipid (A) (glucosediaminyl)  (cytosol)

18. Heptosyltransferase I (LPS core synthesis) (glucosediaminyl) (HEPT1N)
   ADP-L-glycero-D-manno-heptose + KDO(2)-lipid (A) (glucosediaminyl) => ADP + H+ + Heptosyl-kdo2-lipidA (glucosediaminyl)  (cytosol)

19. Heptosyltransferase II (LPS core synthesis) (glucosediaminyl) (HEPT2N)
   ADP-L-glycero-D-manno-heptose + Heptosyl-kdo2-lipidA (glucosediaminyl) => ADP + H+ + Heptosyl-heptosyl-kdo2-lipidA (glucosediaminyl)  (cytosol)
   Genes: SEED_fig_6666666_289152_peg_1191

20. Glucosyltransferase (LPS core synthesis) (glucosediamine) (glucosyl-(1->4Hep1)-heptosyl-(1->3)-heptosyl-(1->5)-kdo2-lipidA) (GLCTR4N)
   UDPglucose + Heptosyl-heptosyl-kdo2-lipidA (glucosediaminyl) => H+ + UDP + Glucosyl-heptosyl-heptosyl-kdo2-lipidA (glucosediamine)  (cytosol)
   Genes: SEED_fig_6666666_289152_peg_4050

21. Heptosyltransferase (LPS core synthesis) (glucosediamine) (heptosyl-(1->3Hep2)-glucosyl-(1->4Hep1)-heptosyl-(1->3)-heptosyl-(1->5)-kdo2-lipidA) (HEPT5N)
   ADP-L-glycero-D-manno-heptose + Glucosyl-heptosyl-heptosyl-kdo2-lipidA (glucosediamine) => ADP + H+ + Heptosyl-glucosyl-heptosyl-heptosyl-kdo2-lipidA (glucosediamine)  (cytosol)

22. Geobacter metallireucens modelified lipid A transport via ABC system (periplasm) (GM2LIPAabcpp)
   ATP [cytosol] + H2O [cytosol] + Heptosyl-glucosyl-heptosyl-heptosyl-kdo2-lipidA (glucosediamine) [cytosol] => ADP [cytosol] + H+ [cytosol] + Phosphate [cytosol] + Heptosyl-glucosyl-heptosyl-heptosyl-kdo2-lipidA (glucosediamine) [periplasm]
   Genes: SEED_fig_6666666_289152_peg_2063

23. 4-amino-4-deoxy-L-arabinotransferase (LPS lipid A modification, periplasmic face of membrane)) (LA4NTGM2pp)
   Undecaprenyl phosphate-4-amino-4-deoxy-L-arabinose + Heptosyl-glucosyl-heptosyl-heptosyl-kdo2-lipidA (glucosediamine) => Undecaprenyl phosphate + 4-Amino-4-deoxy-L-arabinose modified core oligosaccharide lipid A (G. metallireducens, variant 2)  (periplasm)
   Genes: SEED_fig_6666666_289152_peg_4027

24. G. metallireducens core lipid A transport via ABC system (periplasm to extracellular) (GM2LIPAabctex)
   ATP [cytosol] + H2O [cytosol] + 4-Amino-4-deoxy-L-arabinose modified core oligosaccharide lipid A (G. metallireducens, variant 2) [periplasm] => ADP [cytosol] + H+ [cytosol] + Phosphate [cytosol] + 4-Amino-4-deoxy-L-arabinose modified core oligosaccharide lipid A (G. metallireducens, variant 2) [extracellular space]
   Genes: SEED_fig_6666666_289152_peg_2322 and SEED_fig_6666666_289152_peg_3942 and SEED_fig_6666666_289152_peg_4000

25. Undecaprenyl phosphate transport (cytoplasm to periplasm) (UDCPPtppi)
   Undecaprenyl phosphate [periplasm] => Undecaprenyl phosphate [cytosol]

26. UDP-N-2,N-3-di-(3-hydroxyacyl)glucosediamine pyrophosphatase (USHDN)
   H2O + UDP-2,3-bis(3-hydroxytetradecanoyl)glucosediamine => 2 H+ + UMP + 2,3-Bis(3-hydroxytetradecanoyl)-beta-D-glucosediamine 1-phosphate  (cytosol)
   Genes: SEED_fig_6666666_289152_peg_1388

27. UDP-3-O-acetylglucosamine deacetylase (UHGADA), EC 3.5.1.108
   H2O + UDP-3-O-(3-hydroxytetradecanoyl)-N-acetylglucosamine => Acetate + UDP-3-O-(3-hydroxytetradecanoyl)-D-glucosamine  (cytosol)
   Genes: SEED_fig_6666666_289152_peg_2445

28. UDP-3-O-(3-hydroxymyristoyl)glucosamine acyltransferase (U23GAAT), EC 2.3.1.191
   (R)-3-Hydroxytetradecanoyl-[acyl-carrier protein] + UDP-3-O-(3-hydroxytetradecanoyl)-D-glucosamine => Acyl carrier protein + H+ + UDP-2,3-bis(3-hydroxytetradecanoyl)glucosamine  (cytosol)
   Genes: SEED_fig_6666666_289152_peg_2444 or SEED_fig_6666666_289152_peg_2448

29. Lipid A disaccaride synthase (LPADSS), EC 2.4.1.182
   2,3-Bis(3-hydroxytetradecanoyl)-beta-D-glucosaminyl 1-phosphate + UDP-2,3-bis(3-hydroxytetradecanoyl)glucosamine => H+ + Lipid A Disaccharide + UDP  (cytosol)
   Genes: SEED_fig_6666666_289152_peg_1733

30. Tetraacyldisaccharide 4'kinase (TDSK), EC 2.7.1.130
   ATP + Lipid A Disaccharide => ADP + H+ + 2,3,2'3'-Tetrakis(beta-hydroxymyristoyl)-D-glucosaminyl-1,6-beta-D-glucosamine 1,4'-bisphosphate  (cytosol)
   Genes: SEED_fig_6666666_289152_peg_871

31. UDP-sugar hydrolase (USHD), EC 3.6.1.54
   H2O + UDP-2,3-bis(3-hydroxytetradecanoyl)glucosamine => 2 H+ + 2,3-Bis(3-hydroxytetradecanoyl)-beta-D-glucosaminyl 1-phosphate + UMP  (cytosol)
   Genes: SEED_fig_6666666_289152_peg_1388 or SEED_fig_6666666_289152_peg_2735

32. Endotoxin Synthesis (myristoyl transferase) (EDTXS2), EC 2.3.1.243
   KDO(2)-lipid IV(A) with laurate + Myristoyl-ACP (n-C14:0ACP) => Acyl carrier protein + KDO(2)-lipid (A)  (cytosol)

33. Heptosyltransferase I (LPS core synthesis) (HEPT1), EC 2.4
   ADP-L-glycero-D-manno-heptose + KDO(2)-lipid (A) => ADP + H+ + Heptosyl-kdo2-lipidA  (cytosol)

34. Heptosyltransferase II (LPS core synthesis) (HEPT2), EC 2
   ADP-L-glycero-D-manno-heptose + Heptosyl-kdo2-lipidA => ADP + H+ + Heptosyl-heptosyl-kdo2-lipidA  (cytosol)
   Genes: SEED_fig_6666666_289152_peg_1191

35. Glucosyltransferase (LPS core synthesis) (glucosyl-(1->4Hep1)-heptosyl-(1->3)-heptosyl-(1->5)-kdo2-lipidA) (GLCTR4)
   Heptosyl-heptosyl-kdo2-lipidA + UDPglucose => H+ + UDP + Glucosyl-heptosyl-heptosyl-kdo2-lipidA  (cytosol)
   Genes: SEED_fig_6666666_289152_peg_4050

36. Heptosyltransferase (LPS core synthesis) (heptosyl-(1->3Hep2)-glucosyl-(1->4Hep1)-heptosyl-(1->3)-heptosyl-(1->5)-kdo2-lipidA) (HEPT5)
   ADP-L-glycero-D-manno-heptose + Glucosyl-heptosyl-heptosyl-kdo2-lipidA => ADP + H+ + Heptosyl-glucosyl-heptosyl-heptosyl-kdo2-lipidA  (cytosol)

37. Geobacter metallireucens modelified lipid A transport via ABC system (periplasm) (GM1LIPAabcpp)
   ATP [cytosol] + H2O [cytosol] + Heptosyl-glucosyl-heptosyl-heptosyl-kdo2-lipidA [cytosol] => ADP [cytosol] + H+ [cytosol] + Phosphate [cytosol] + Heptosyl-glucosyl-heptosyl-heptosyl-kdo2-lipidA [periplasm]
   Genes: SEED_fig_6666666_289152_peg_2063

38. 4-amino-4-deoxy-L-arabinotransferase (LPS lipid A modification, periplasmic face of membrane)) (LA4NTGM1pp)
   Undecaprenyl phosphate-4-amino-4-deoxy-L-arabinose + Heptosyl-glucosyl-heptosyl-heptosyl-kdo2-lipidA => Undecaprenyl phosphate + 4-Amino-4-deoxy-L-arabinose modified core oligosaccharide lipid A (G. metallireducens, variant 1)  (periplasm)
   Genes: SEED_fig_6666666_289152_peg_4027

39. G. metallireducens core lipid A transport via ABC system (periplasm to extracellular) (GM1LIPAabctex)
   ATP [cytosol] + H2O [cytosol] + 4-Amino-4-deoxy-L-arabinose modified core oligosaccharide lipid A (G. metallireducens, variant 1) [periplasm] => ADP [cytosol] + H+ [cytosol] + Phosphate [cytosol] + 4-Amino-4-deoxy-L-arabinose modified core oligosaccharide lipid A (G. metallireducens, variant 1) [extracellular space]
   Genes: SEED_fig_6666666_289152_peg_2322 and SEED_fig_6666666_289152_peg_3942 and SEED_fig_6666666_289152_peg_4000

40. Lipid A transport via ABC system (periplasm) (LIPAabcpp)
   ATP [cytosol] + H2O [cytosol] + KDO(2)-lipid (A) [cytosol] => ADP [cytosol] + H+ [cytosol] + Phosphate [cytosol] + KDO(2)-lipid (A) [periplasm]
   Genes: SEED_fig_6666666_289152_peg_1619 or SEED_fig_6666666_289152_peg_2063 or SEED_fig_6666666_289152_peg_3898

41. Lipid A transport via ABC system (periplasm to extracellular) (LIPAabctex)
   ATP [cytosol] + H2O [cytosol] + KDO(2)-lipid (A) [periplasm] => ADP [cytosol] + H+ [cytosol] + Phosphate [cytosol] + KDO(2)-lipid (A) [extracellular space]
   Genes: SEED_fig_6666666_289152_peg_4000 or (SEED_fig_6666666_289152_peg_2322 and SEED_fig_6666666_289152_peg_3942 and SEED_fig_6666666_289152_peg_4000)

42. Phosphoethanolamine transferase (c-C16:1) (PETNT181pp)
   KDO(2)-lipid (A) + Phosphatidylethanolamine (dioctadec-11-enoyl, n-C18:1) => 1,2-Diacyl-sn-glycerol (dioctadec-11-enoyl, n-C18:1) + Phosphoethanolamine KDO(2)-lipid (A)  (periplasm)

43. Phosphoethanolamine lipid A transport via ABC system (periplasm to extracellular) (ENLIPAabctex)
   ATP [cytosol] + H2O [cytosol] + Phosphoethanolamine KDO(2)-lipid (A) [periplasm] => ADP [cytosol] + H+ [cytosol] + Phosphate [cytosol] + Phosphoethanolamine KDO(2)-lipid (A) [extracellular space]
   Genes: SEED_fig_6666666_289152_peg_4000

44. Endotoxin Synthesis (palmitoleoyl ACP) (EDTXS3)
   Cis-hexadec-9-enoyl-[acyl-carrier protein] (n-C16:1) + KDO(2)-lipid IV(A) => Acyl carrier protein + KDO(2)-lipid IV(A) with palmitoleoyl  (cytosol)
   Genes: SEED_fig_6666666_289152_peg_2741

45. Endotoxin Synthesis (myristoyl transferase) (EDTXS4)
   KDO(2)-lipid IV(A) with palmitoleoyl + Myristoyl-ACP (n-C14:0ACP) => Acyl carrier protein + Cold adapted KDO(2)-lipid (A)  (cytosol)

46. Lipid (cold) A transport via ABC system (periplasm) (LIPACabcpp)
   ATP [cytosol] + H2O [cytosol] + Cold adapted KDO(2)-lipid (A) [cytosol] => ADP [cytosol] + H+ [cytosol] + Phosphate [cytosol] + Cold adapted KDO(2)-lipid (A) [periplasm]
   Genes: SEED_fig_6666666_289152_peg_1619 or SEED_fig_6666666_289152_peg_3898

47. Cold lipid A transport via ABC system (periplasm to extracellular) (CLIPAabctex)
   ATP [cytosol] + H2O [cytosol] + Cold adapted KDO(2)-lipid (A) [periplasm] => ADP [cytosol] + H+ [cytosol] + Phosphate [cytosol] + Cold adapted KDO(2)-lipid (A) [extracellular space]
   Genes: SEED_fig_6666666_289152_peg_4000

48. Sedoheptulose 7-phosphate isomerase (S7PI), EC 5.3.1.28
   Sedoheptulose 7-phosphate => D-Glycero-D-manno-heptose 7-phosphate  (cytosol)

49. D-glycero-D-manno-heptose 7-phosphate kinase (GMHEPK)
   ATP + D-Glycero-D-manno-heptose 7-phosphate => ADP + D-Glycero-D-manno-heptose 1,7-bisphosphate + H+  (cytosol)

50. D-glycero-D-manno-heptose 1,7-bisphosphate phosphatase (GMHEPPA)
   D-Glycero-D-manno-heptose 1,7-bisphosphate + H2O => D-Glycero-D-manno-heptose 1-phosphate + Phosphate  (cytosol)
   Genes: SEED_fig_6666666_289152_peg_2532

51. D-glycero-D-manno-hepose 1-phosphate adenyltransferase (GMHEPAT), EC 2.7.7.70
   ATP + D-Glycero-D-manno-heptose 1-phosphate + H+ => ADP-D-glycero-D-manno-heptose + Diphosphate  (cytosol)

52. ADP-D-glycero-D-manno-heptose epimerase (AGMHE), EC 5.1.3.20
   ADP-D-glycero-D-manno-heptose => ADP-L-glycero-D-manno-heptose  (cytosol)
   Genes: SEED_fig_6666666_289152_peg_706

53. UDP-N-acetylglucosamine 3-dehydrogenase, NAD-dependent (UACGAMDH)
   NAD+ + UDP-N-acetyl-D-glucosamine <=> H+ + NADH + UDP-2-acetamido-2-deoxy-alpha-D-ribo-hexopyranos-3-ulose  (cytosol)
   Genes: SEED_fig_6666666_289152_peg_2193

54. UDP-2-acetamido-2-deoxy-alpha-D-ribo-hexopyranos-3-ulose 3-aminotransferase (UACGAMOAT)
   L-Glutamate + UDP-2-acetamido-2-deoxy-alpha-D-ribo-hexopyranos-3-ulose <=> 2-Oxoglutarate + UDP-2-N-acetylglucose-2,3-diamine  (cytosol)
   Genes: SEED_fig_6666666_289152_peg_410

55. UDP-4''-ketopentose:UDP-4-amino-4-deoxy-L-arabinose aminotransferase (UDPKAAT), EC 2.6.1.87
   L-Glutamate + UDP-4-keto-pyranose <=> 2-Oxoglutarate + Uridine 5''-diphospho-{beta}-4-deoxy-4-amino-L-arabinose  (cytosol)
   Genes: SEED_fig_6666666_289152_peg_2319 or SEED_fig_6666666_289152_peg_3431

56. UDP-glucuronate C-4'' decarboxylase (UDPGDC), EC 1.1.1.305
   NAD+ + UDP-D-glucuronate => CO2 + NADH + UDP-4-keto-pyranose  (cytosol)

57. Transport (cytoplasm to periplasm) (ULA4Ntppi)
   Undecaprenyl phosphate-4-amino-4-deoxy-L-arabinose [cytosol] => Undecaprenyl phosphate-4-amino-4-deoxy-L-arabinose [periplasm]